De Novo Triacylglycerol Biosynthesis TG(i-22:0/17:0/i-12:0) (SMP0104267, PW105307)

Organism: Mus musculus
Category: Metabolic

Reactions and transport
1. NADH + Dihydroxyacetone phosphate + Hydrogen Ion => NAD + Glycerol 3-phosphate; catalyst: Glycerol-3-phosphate dehydrogenase [NAD(+)], cytoplasmic (Gpd1)
2. Isodocosanoyl-CoA + Glycerol 3-phosphate => Coenzyme A + LPA(i-22:0/0:0); catalyst: Glycerol-3-phosphate acyltransferase 1, mitochondrial (Gpam)
3. Transport: LPA(i-22:0/0:0) [Mitochondrial Outer Membrane] => LPA(i-22:0/0:0) [Endoplasmic Reticulum Membrane]
4. Heptadecanoyl-CoA + LPA(i-22:0/0:0) => Coenzyme A + PA(i-22:0/17:0); catalyst: 1-acyl-sn-glycerol-3-phosphate acyltransferase beta (Agpat2)
5. Water + PA(i-22:0/17:0) => DG(i-22:0/17:0/0:0) + Phosphate; catalyst: Phosphatidate phosphatase LPIN1 (Lpin1)
6. DG(i-22:0/17:0/0:0) + Isododecanoyl-CoA => Coenzyme A + TG(i-22:0/17:0/i-12:0); catalyst: Diacylglycerol O-acyltransferase 1 (Dgat1)

Linked pathways
Glycolysis via Dihydroxyacetone phosphate

Proteins
Diacylglycerol O-acyltransferase 1 (Dgat1, Q9Z2A7); Glycerol-3-phosphate acyltransferase 1, mitochondrial (Gpam, Q61586); Phosphatidate phosphatase LPIN1 (Lpin1, Q91ZP3); 1-acyl-sn-glycerol-3-phosphate acyltransferase beta (Agpat2, Q8K3K7); Glycerol-3-phosphate dehydrogenase [NAD(+)], cytoplasmic (Gpd1, P13707)

Metabolites
Coenzyme A; DG(i-22:0/17:0/0:0); Dihydroxyacetone phosphate; Glycerol 3-phosphate; Heptadecanoyl-CoA; Hydrogen Ion; Isodocosanoyl-CoA; Isododecanoyl-CoA; LPA(i-22:0/0:0); NAD; NADH; PA(i-22:0/17:0); Phosphate; TG(i-22:0/17:0/i-12:0); Water

Description
A triglyceride (TG, triacylglycerol, TAG, or triacylglyceride) is an ester derived from glycerol and three fatty acids. Triglycerides are the main constituents of body fat in humans and other animals, as well as vegetable fat. They are also present in the blood to enable the bidirectional transference of adipose fat and blood glucose from the liver, and are a major component of human skin oils (Wikipedia). De novo biosynthesis of triglycerides is also known as the phosphatidic acid pathway, and it is mainly associated with the liver and adipose tissue. All membrane-localized enzymes are coloured dark green in the image. First, dihydroxyacetone phosphate (or glycerone phosphate) from glycolysis is used by the cytosolic enzyme glycerol-3-phosphate dehydrogenase [NAD(+)] to synthesize sn-glycerol 3-phosphate. Second, the mitochondrial outer membrane enzyme glycerol-3-phosphate acyltransferase esterifies an acyl-group to the sn-1 position of sn-glycerol 3-phosphate to form 1-acyl-sn-glycerol 3-phosphate (lysophosphatidic acid or LPA). The next three steps are localized to the endoplasmic reticulum membrane. The enzyme 1-acyl-sn-glycerol-3-phosphate acyltransferase converts LPA into phosphatidic acid (1,2-diacyl-sn-glycerol 3-phosphate) by esterifying an acyl-group to the sn-2 position of the glycerol backbone. Next, magnesium-dependent phosphatidate phosphatase catalyzes the conversion of phosphatidic acid into diacylglycerol. Last, the enzyme diacylglycerol O-acyltransferase synthesizes triacylglycerol from diacylglycerol and a fatty acyl-CoA.